A KEGG organism pathway
Organism: Limnohabitans sp. TEGF004 (Prokaryotes > Bacteria > Betaproteobacteria > Limnohabitans)
The steps and any description are KEGG's general ones. This genome's genes are matched to them by orthology.
Only part of this genome's gene assignments is listed here.

## Reaction sequence 1 (genes listed for only part of it)
Step 1: D-Glucose 1-phosphate => dTDP-glucose. Reaction R02328.
Step 2: dTDP-glucose => dTDP-4-oxo-6-deoxy-D-glucose. dTDP-glucose <=> dTDP-4-oxo-6-deoxy-D-glucose + H2O (R06513, EC 4.2.1.46). Catalysed by dTDP-glucose 4,6-dehydratase: rmlB (LTEGF4_02640).
Step 3: dTDP-4-oxo-6-deoxy-D-glucose <=> dTDP-4-dehydro-beta-L-rhamnose (R06514, EC 5.1.3.13). Catalysed by dTDP-4-dehydrorhamnose 3,5-epimerase: rfbC (LTEGF4_02670).
Step 4: dTDP-4-dehydro-beta-L-rhamnose => dTDP-L-rhamnose. dTDP-L-rhamnose + NADP+ <=> dTDP-4-dehydro-beta-L-rhamnose + NADPH + H+ (R02777, EC 1.1.1.133). Catalysed by dTDP-4-dehydrorhamnose reductase: rfbD (LTEGF4_02650).

The pathway described above: Polyketide sugar unit biosynthesis - Limnohabitans sp. TEGF004
KEGG pathway limt00523
Class: Metabolism > Metabolism of terpenoids and polyketides

## Modules complete in this genome
dTDP-L-Rha biosynthesis, Glc-1P => dTDP-L-Rha (M00793)
